reduced_model_ZeLa_P6_Bio144 (LewisLabUCSD/iCHO3K): VITAMIN A METABOLISM
Organism: an organism or community that the file does not name
15 reactions and 28 genes.

- NADP+ + all-trans-retinol -> H+ + NADPH + all-trans-retinal in the endoplasmic reticulum. NADP-Retinol Dehydrogenase, encoded by Rdh11 or Dhrs9 or Rdh8 or Rdh10 or Rdh12 or Dhrs3.
- all-trans-retinal <-> cis-9-retinal in the endoplasmic reticulum. RE2651, no gene assigned.
- h2o + NAD+ + cis-9-retinal <-> 2 H+ + NADH + 9-cis-retinoate in the endoplasmic reticulum. RE1901, no gene assigned.
- retinoate <-> 9-cis-retinoate in the endoplasmic reticulum. RE2658, no gene assigned.
- NAD+ + all-trans-retinol -> H+ + NADH + all-trans-retinal in the endoplasmic reticulum. Alcohol Dehydrogenase, encoded by LOC100762147 or Rdh5 or Adhfe1 or LOC100760372 or LOC100767061 or Adh7 or Adh5 or LOC100767633.
- h2o + NAD+ + all-trans-retinal <-> 2 H+ + NADH + retinoate in the cytosol. retinal dehydrogenase (EC 1.2.1.36), encoded by LOC100761706.
- retinoate <-> 13-cis-retinoate in the cytosol. 13-cis-retinoic acid isomerase, encoded by LOC100766772 or Gstp1.
- h2o + NAD+ + cis-13-retinal <-> 2 H+ + NADH + 13-cis-retinoate in the endoplasmic reticulum. RE1903, no gene assigned.
- h2o + NAD+ + cis-13-retinal <-> 2 H+ + NADH + retinoate in the endoplasmic reticulum. RE3050, no gene assigned.
- o2 + H+ + NADPH + retinoate -> h2o + NADP+ + 4 hydroxy retinoic acid in the endoplasmic reticulum. HMR_6701, encoded by LOC100755549.
- udp-d-glucuronate + 4 hydroxy retinoic acid -> H+ + udp c9h11n2o12p2 + rac-4-hydroxy-4-o-(beta-d-glucuronide)-all-trans-retinoate in the endoplasmic reticulum. Glucuronosyltransferase, encoded by LOC100762673 or LOC100751325 or LOC100755423 or LOC100763538 or LOC100762963 or LOC100763430.
- phosphatidylcholine + 11-cis-retinol -> lysophosphatidylcholine + fatty acid 11-cis-retinol in the cytosol. Lecithin retinol acyltransferase (11-cis), encoded by Lrat or Awat2 or Dgat1.
- h2o + fatty acid 11-cis-retinol -> H+ + r total 2 position + 11-cis-retinol in the cytosol. retinyl ester hydrolase (11-cis), encoded by Rpe65.
- phosphatidylcholine + 9-cis-retinol -> lysophosphatidylcholine + fatty acid 9-cis-retinol in the cytosol. Lecithin retinol acyltransferase (9-cis), encoded by Awat2 or Dgat1.
- h2o + fatty acid 9-cis-retinol -> H+ + r total 2 position + 9-cis-retinol in the cytosol. retinyl ester hydrolase (9-cis), encoded by Rpe65.

Genes: Rdh11, Dhrs9, Rdh8, Rdh10, Rdh12, Dhrs3, LOC100762147, Rdh5, Adhfe1, LOC100760372, LOC100767061, Adh7, Adh5, LOC100767633, LOC100755549, LOC100762673, LOC100751325, LOC100755423, LOC100763538, LOC100762963, LOC100763430, Lrat, Awat2, Dgat1, LOC100761706, LOC100766772, Gstp1, Rpe65